Nucleotide metabolism in Homo sapiens (part 2 of 2)
Subsystem of ecModel_batch (SysBioChalmers/EnzymeConstrained_humanModels), a genome-scale metabolic model of Homo sapiens. It holds 421 reactions and 130 genes.

- dCDP [nucleus] + UDP [nucleus] + 1.4775e-06 prot_P30085 [extracellular] → dCMP [nucleus] + UTP [nucleus]. (No1), encoded by CMPK1.
- ATP [nucleus] + dCMP [nucleus] + 3.8052e-06 prot_P30085 [extracellular] → ADP [nucleus] + dCDP [nucleus]. (reversible) (No1), encoded by CMPK1.
- ADP [nucleus] + dCDP [nucleus] + 1.4775e-06 prot_P30085 [extracellular] → ATP [nucleus] + dCMP [nucleus]. (No1), encoded by CMPK1.
- dCMP [nucleus] + GTP [nucleus] + 3.8052e-06 prot_P30085 [extracellular] → dCDP [nucleus] + GDP [nucleus]. (reversible) (No1), encoded by CMPK1.
- dCDP [nucleus] + GDP [nucleus] + 7.3099e-06 prot_P30085 [extracellular] → dCMP [nucleus] + GTP [nucleus]. (No1), encoded by CMPK1.
- CDP [nucleus] + dCDP [nucleus] + 1.4775e-06 prot_P30085 [extracellular] → CMP [nucleus] + dCTP [nucleus]. (No1), encoded by CMPK1.
- dCTP [nucleus] + UMP [nucleus] + 1.4775e-06 prot_P30085 [extracellular] → dCDP [nucleus] + UDP [nucleus]. (reversible) (No1), encoded by CMPK1.
- ATP + dCDP → pmet_HMR_7891_REV in the nucleus. (reversible) (arm), encoded by NME1-NME2 or NME1 or NME2.
- 1.0522e-06 prot_P15531 [extracellular] + pmet_HMR_7891_REV [nucleus] → ADP [nucleus] + dCTP [nucleus]. (reversible) (No1), encoded by NME1.
- CMP [nucleus] + dCTP [nucleus] + 2.1368e-06 prot_P30085 [extracellular] → CDP [nucleus] + dCDP [nucleus]. (reversible) (No1), encoded by CMPK1.
- ATP + CDP → pmet_HMR_7885_REV in the nucleus. (reversible) (arm), encoded by NME1-NME2 or NME1 or NME2.
- 1.0522e-06 prot_P15531 [extracellular] + pmet_HMR_7885_REV [nucleus] → ADP [nucleus] + CTP [nucleus]. (reversible) (No1), encoded by NME1.
- 1.0522e-06 prot_P22392 [extracellular] + pmet_HMR_7885_REV [nucleus] → ADP [nucleus] + CTP [nucleus]. (reversible) (No2), encoded by NME2.
- 1.0522e-06 prot_P22392 [extracellular] + pmet_HMR_7891_REV [nucleus] → ADP [nucleus] + dCTP [nucleus]. (reversible) (No2), encoded by NME2.
- CMP [nucleus] + UTP [nucleus] + 2.1368e-06 prot_P30085 [extracellular] → CDP [nucleus] + UDP [nucleus]. (reversible) (No1), encoded by CMPK1.
- 1.0522e-06 prot_P22392 [extracellular] + pmet_HMR_7892_REV [nucleus] → ADP [nucleus] + dATP [nucleus]. (reversible) (No2), encoded by NME2.
- GTP [nucleus] + UMP [nucleus] + 1.4775e-06 prot_P30085 [extracellular] → GDP [nucleus] + UDP [nucleus]. (reversible) (No1), encoded by CMPK1.
- ATP [nucleus] + UMP [nucleus] + 1.4775e-06 prot_P30085 [extracellular] → ADP [nucleus] + UDP [nucleus]. (reversible) (No1), encoded by CMPK1.
- 1.9841e-07 prot_P22392 [extracellular] + pmet_HMR_7892 [nucleus] → ATP [nucleus] + dADP [nucleus]. (No2), encoded by NME2.
- 1.9841e-07 prot_P22392 [extracellular] + pmet_HMR_7891 [nucleus] → ATP [nucleus] + dCDP [nucleus]. (No2), encoded by NME2.
- ATP + dGDP → pmet_HMR_7888_REV in the nucleus. (reversible) (arm), encoded by NME1-NME2 or NME1 or NME2.
- 1.0522e-06 prot_P15531 [extracellular] + pmet_HMR_7888_REV [nucleus] → ADP [nucleus] + dGTP [nucleus]. (reversible) (No1), encoded by NME1.
- CMP [nucleus] + dGTP [nucleus] + 2.1368e-06 prot_P30085 [extracellular] → CDP [nucleus] + dGDP [nucleus]. (reversible) (No1), encoded by CMPK1.
- 1.0522e-06 prot_P22392 [extracellular] + pmet_HMR_7888_REV [nucleus] → ADP [nucleus] + dGTP [nucleus]. (reversible) (No2), encoded by NME2.
- 1.9841e-07 prot_P22392 [extracellular] + pmet_HMR_7888 [nucleus] → ATP [nucleus] + dGDP [nucleus]. (No2), encoded by NME2.
- 1.213e-06 prot_P22392 [extracellular] + pmet_HMR_7885 [nucleus] → ATP [nucleus] + CDP [nucleus]. (No2), encoded by NME2.
- GDP [cytosol] + UDP [cytosol] + 7.3099e-06 prot_P30085 [extracellular] → GTP [cytosol] + UMP [cytosol]. (No1), encoded by CMPK1.
- GDP [nucleus] + UDP [nucleus] + 7.3099e-06 prot_P30085 [extracellular] → GTP [nucleus] + UMP [nucleus]. (No1), encoded by CMPK1.
- ADP [mitochondria] + UDP [mitochondria] + 1.4775e-06 prot_Q5EBM0 [extracellular] → ATP [mitochondria] + UMP [mitochondria]. (No1), encoded by CMPK2.
- H2O + UMP → pmet_HMR_7717 in the mitochondria. (arm), encoded by NT5C2 or NT5C3A or NT5C or NT5E or NT5C3B or NT5M.
- 9.6117e-07 prot_P49902 [extracellular] + pmet_HMR_7717 [mitochondria] → Pi [mitochondria] + uridine [mitochondria]. (No1), encoded by NT5C2.
- 9.6117e-07 prot_Q9H0P0 [extracellular] + pmet_HMR_7717 [mitochondria] → Pi [mitochondria] + uridine [mitochondria]. (No2), encoded by NT5C3A.
- 2.8607e-07 prot_Q8TCD5 [extracellular] + pmet_HMR_7717 [mitochondria] → Pi [mitochondria] + uridine [mitochondria]. (No3), encoded by NT5C.
- 9.6117e-07 prot_P21589 [extracellular] + pmet_HMR_7717 [mitochondria] → Pi [mitochondria] + uridine [mitochondria]. (No4), encoded by NT5E.
- 9.6117e-07 prot_Q969T7 [extracellular] + pmet_HMR_7717 [mitochondria] → Pi [mitochondria] + uridine [mitochondria]. (No5), encoded by NT5C3B.
- 2.8607e-07 prot_Q9NPB1 [extracellular] + pmet_HMR_7717 [mitochondria] → Pi [mitochondria] + uridine [mitochondria]. (No6), encoded by NT5M.
- ATP [mitochondria] + UMP [mitochondria] + 1.4775e-06 prot_Q5EBM0 [extracellular] → ADP [mitochondria] + UDP [mitochondria]. (reversible) (No1), encoded by CMPK2.
- ADP [nucleus] + UDP [nucleus] + 1.4775e-06 prot_P30085 [extracellular] → ATP [nucleus] + UMP [nucleus]. (No1), encoded by CMPK1.
- ADP + GTP → pmet_HMR_7882 in the nucleus. (arm), encoded by NME1-NME2 or NME1 or NME2.
- 5.623e-06 prot_P15531 [extracellular] + pmet_HMR_7882 [nucleus] → ATP [nucleus] + GDP [nucleus]. (No1), encoded by NME1.
- 5.623e-06 prot_P22392 [extracellular] + pmet_HMR_7882 [nucleus] → ATP [nucleus] + GDP [nucleus]. (No2), encoded by NME2.
- cGMP + H2O → pmet_HMR_8083 in the nucleus. (arm), encoded by PDE4A or PDE8A or PDE8B or PDE4D or PDE1B or IL18BP or PDE5A or PDE6D or PDE9A or PDE4B or PDE7A.
- 0.00023343 prot_P27815 [extracellular] + pmet_HMR_8083 [nucleus] → GMP [nucleus] + H+ [nucleus]. (No1), encoded by PDE4A.
- 0.00023343 prot_O60658 [extracellular] + pmet_HMR_8083 [nucleus] → GMP [nucleus] + H+ [nucleus]. (No2), encoded by PDE8A.
- 0.00023343 prot_O95263 [extracellular] + pmet_HMR_8083 [nucleus] → GMP [nucleus] + H+ [nucleus]. (No3), encoded by PDE8B.
- 0.00023343 prot_Q08499 [extracellular] + pmet_HMR_8083 [nucleus] → GMP [nucleus] + H+ [nucleus]. (No4), encoded by PDE4D.
- 4.1646e-07 prot_Q01064 [extracellular] + pmet_HMR_8083 [nucleus] → GMP [nucleus] + H+ [nucleus]. (No5), encoded by PDE1B.
- 0.00012626 prot_O95998 [extracellular] + pmet_HMR_8083 [nucleus] → GMP [nucleus] + H+ [nucleus]. (No6), encoded by IL18BP.
- 0.00012626 prot_O76074 [extracellular] + pmet_HMR_8083 [nucleus] → GMP [nucleus] + H+ [nucleus]. (No7), encoded by PDE5A.
- 0.00012626 prot_O43924 [extracellular] + pmet_HMR_8083 [nucleus] → GMP [nucleus] + H+ [nucleus]. (No8), encoded by PDE6D.
- 0.00012626 prot_O76083 [extracellular] + pmet_HMR_8083 [nucleus] → GMP [nucleus] + H+ [nucleus]. (No9), encoded by PDE9A.
- 0.00023343 prot_Q07343 [extracellular] + pmet_HMR_8083 [nucleus] → GMP [nucleus] + H+ [nucleus]. (No10), encoded by PDE4B.
- 0.00023343 prot_Q13946 [extracellular] + pmet_HMR_8083 [nucleus] → GMP [nucleus] + H+ [nucleus]. (No11), encoded by PDE7A.
- cGMP + H2O → pmet_HMR_8085 in the Golgi apparatus. (arm), encoded by PDE4A or PDE8A or PDE8B or PDE4D or PDE1B or IL18BP or PDE5A or PDE6D or PDE9A or PDE4B or PDE7A.
- 0.00023343 prot_P27815 [extracellular] + pmet_HMR_8085 [Golgi apparatus] → GMP [Golgi apparatus] + H+ [Golgi apparatus]. (No1), encoded by PDE4A.
- 0.00023343 prot_O60658 [extracellular] + pmet_HMR_8085 [Golgi apparatus] → GMP [Golgi apparatus] + H+ [Golgi apparatus]. (No2), encoded by PDE8A.
- 0.00023343 prot_O95263 [extracellular] + pmet_HMR_8085 [Golgi apparatus] → GMP [Golgi apparatus] + H+ [Golgi apparatus]. (No3), encoded by PDE8B.
- 0.00023343 prot_Q08499 [extracellular] + pmet_HMR_8085 [Golgi apparatus] → GMP [Golgi apparatus] + H+ [Golgi apparatus]. (No4), encoded by PDE4D.
- 4.1646e-07 prot_Q01064 [extracellular] + pmet_HMR_8085 [Golgi apparatus] → GMP [Golgi apparatus] + H+ [Golgi apparatus]. (No5), encoded by PDE1B.
- 0.00012626 prot_O95998 [extracellular] + pmet_HMR_8085 [Golgi apparatus] → GMP [Golgi apparatus] + H+ [Golgi apparatus]. (No6), encoded by IL18BP.
- 0.00012626 prot_O76074 [extracellular] + pmet_HMR_8085 [Golgi apparatus] → GMP [Golgi apparatus] + H+ [Golgi apparatus]. (No7), encoded by PDE5A.
- 0.00012626 prot_O43924 [extracellular] + pmet_HMR_8085 [Golgi apparatus] → GMP [Golgi apparatus] + H+ [Golgi apparatus]. (No8), encoded by PDE6D.
- 0.00012626 prot_O76083 [extracellular] + pmet_HMR_8085 [Golgi apparatus] → GMP [Golgi apparatus] + H+ [Golgi apparatus]. (No9), encoded by PDE9A.
- 0.00023343 prot_Q07343 [extracellular] + pmet_HMR_8085 [Golgi apparatus] → GMP [Golgi apparatus] + H+ [Golgi apparatus]. (No10), encoded by PDE4B.
- 0.00023343 prot_Q13946 [extracellular] + pmet_HMR_8085 [Golgi apparatus] → GMP [Golgi apparatus] + H+ [Golgi apparatus]. (No11), encoded by PDE7A.
- cAMP + H2O → pmet_HMR_8087 in the Golgi apparatus. (arm), encoded by PDE4A or PDE8A or PDE8B or PDE4D or PDE1B or IL18BP or PDE5A or PDE6D or PDE9A or PDE4B or PDE7A.
- 4.1459e-05 prot_P27815 [extracellular] + pmet_HMR_8087 [Golgi apparatus] → AMP [Golgi apparatus] + H+ [Golgi apparatus]. (No1), encoded by PDE4A.
- 4.1459e-05 prot_O60658 [extracellular] + pmet_HMR_8087 [Golgi apparatus] → AMP [Golgi apparatus] + H+ [Golgi apparatus]. (No2), encoded by PDE8A.
- 4.1459e-05 prot_O95263 [extracellular] + pmet_HMR_8087 [Golgi apparatus] → AMP [Golgi apparatus] + H+ [Golgi apparatus]. (No3), encoded by PDE8B.
- 4.1459e-05 prot_Q08499 [extracellular] + pmet_HMR_8087 [Golgi apparatus] → AMP [Golgi apparatus] + H+ [Golgi apparatus]. (No4), encoded by PDE4D.
- 4.8991e-07 prot_Q01064 [extracellular] + pmet_HMR_8087 [Golgi apparatus] → AMP [Golgi apparatus] + H+ [Golgi apparatus]. (No5), encoded by PDE1B.
- 4.1459e-05 prot_O95998 [extracellular] + pmet_HMR_8087 [Golgi apparatus] → AMP [Golgi apparatus] + H+ [Golgi apparatus]. (No6), encoded by IL18BP.
- 6.3131e-08 prot_O76074 [extracellular] + pmet_HMR_8087 [Golgi apparatus] → AMP [Golgi apparatus] + H+ [Golgi apparatus]. (No7), encoded by PDE5A.
- 4.1459e-05 prot_O43924 [extracellular] + pmet_HMR_8087 [Golgi apparatus] → AMP [Golgi apparatus] + H+ [Golgi apparatus]. (No8), encoded by PDE6D.
- 6.3131e-08 prot_O76083 [extracellular] + pmet_HMR_8087 [Golgi apparatus] → AMP [Golgi apparatus] + H+ [Golgi apparatus]. (No9), encoded by PDE9A.
- 4.1459e-05 prot_Q07343 [extracellular] + pmet_HMR_8087 [Golgi apparatus] → AMP [Golgi apparatus] + H+ [Golgi apparatus]. (No10), encoded by PDE4B.
- 4.1459e-05 prot_Q13946 [extracellular] + pmet_HMR_8087 [Golgi apparatus] → AMP [Golgi apparatus] + H+ [Golgi apparatus]. (No11), encoded by PDE7A.
- ADP-glucose + H2O → pmet_HMR_8443 in the cytosol. (arm), encoded by NUDT5 or ADPRM or NUDT9.
- 1.9984e-06 prot_Q9UKK9 [extracellular] + pmet_HMR_8443 [cytosol] → AMP [cytosol] + glucose-1-phosphate [cytosol] + 2 H+ [cytosol]. (No1), encoded by NUDT5.
- 1.298e-06 prot_Q3LIE5 [extracellular] + pmet_HMR_8443 [cytosol] → AMP [cytosol] + glucose-1-phosphate [cytosol] + 2 H+ [cytosol]. (No2), encoded by ADPRM.
- 3.0525e-05 prot_Q9BW91 [extracellular] + pmet_HMR_8443 [cytosol] → AMP [cytosol] + glucose-1-phosphate [cytosol] + 2 H+ [cytosol]. (No3), encoded by NUDT9.
- ADP-mannose + H2O → pmet_HMR_8444 in the cytosol. (arm), encoded by NUDT5 or ADPRM or NUDT9.
- 2.8345e-06 prot_Q9UKK9 [extracellular] + pmet_HMR_8444 [cytosol] → AMP [cytosol] + 2 H+ [cytosol] + mannose-1-phosphate [cytosol]. (No1), encoded by NUDT5.
- 1.1574e-06 prot_Q3LIE5 [extracellular] + pmet_HMR_8444 [cytosol] → AMP [cytosol] + 2 H+ [cytosol] + mannose-1-phosphate [cytosol]. (No2), encoded by ADPRM.
- 4.6296e-06 prot_Q9BW91 [extracellular] + pmet_HMR_8444 [cytosol] → AMP [cytosol] + 2 H+ [cytosol] + mannose-1-phosphate [cytosol]. (No3), encoded by NUDT9.
- ATP + cytidine → pmet_HMR_8445 in the mitochondria. (arm), encoded by UCK1 or UCK2 or UCKL1.
- 8.6806e-05 prot_Q9HA47 [extracellular] + pmet_HMR_8445 [mitochondria] → ADP [mitochondria] + CMP [mitochondria] + H+ [mitochondria]. (No1), encoded by UCK1.
- 8.6806e-05 prot_Q9BZX2 [extracellular] + pmet_HMR_8445 [mitochondria] → ADP [mitochondria] + CMP [mitochondria] + H+ [mitochondria]. (No2), encoded by UCK2.
- 8.6806e-05 prot_Q9NWZ5 [extracellular] + pmet_HMR_8445 [mitochondria] → ADP [mitochondria] + CMP [mitochondria] + H+ [mitochondria]. (No3), encoded by UCKL1.
- ATP + 2 H2O → pmet_HMR_8474 in the extracellular. (arm), encoded by ENTPD2 or ENTPD1 or CANT1 or ENTPD5 or ENTPD4 or ENTPD6.
- 0.0011574 prot_Q9Y5L3 + pmet_HMR_8474 → AMP + 2 H+ + 2 Pi in the extracellular. (No1), encoded by ENTPD2.
- 3.23e-07 prot_P49961 + pmet_HMR_8474 → AMP + 2 H+ + 2 Pi in the extracellular. (No2), encoded by ENTPD1.
- 1.1671e-06 prot_Q8WVQ1 + pmet_HMR_8474 → AMP + 2 H+ + 2 Pi in the extracellular. (No3), encoded by CANT1.
- 7.2527e-08 prot_O75356 + pmet_HMR_8474 → AMP + 2 H+ + 2 Pi in the extracellular. (No4), encoded by ENTPD5.
- 1.1671e-06 prot_Q9Y227 + pmet_HMR_8474 → AMP + 2 H+ + 2 Pi in the extracellular. (No5), encoded by ENTPD4.
- 1.1671e-06 prot_O75354 + pmet_HMR_8474 → AMP + 2 H+ + 2 Pi in the extracellular. (No6), encoded by ENTPD6.
- H+ + NADPH + oxidized thioredoxin → pmet_HMR_8482 in the mitochondria. (arm), encoded by TXNRD2 or TXNRD1.
- 8.3417e-06 prot_Q9NNW7 [extracellular] + pmet_HMR_8482 [mitochondria] → NADP+ [mitochondria] + thioredoxin [mitochondria]. (No1), encoded by TXNRD2.
- 8.3417e-06 prot_Q16881 [extracellular] + pmet_HMR_8482 [mitochondria] → NADP+ [mitochondria] + thioredoxin [mitochondria]. (No2), encoded by TXNRD1.
- H2O + UDP → pmet_HMR_8485 in the Golgi apparatus. (arm), encoded by CANT1 or ENTPD4 or ENTPD6.
- 1.1671e-06 prot_Q8WVQ1 [extracellular] + pmet_HMR_8485 [Golgi apparatus] → H+ [Golgi apparatus] + Pi [Golgi apparatus] + UMP [Golgi apparatus]. (No1), encoded by CANT1.
- 1.1671e-06 prot_Q9Y227 [extracellular] + pmet_HMR_8485 [Golgi apparatus] → H+ [Golgi apparatus] + Pi [Golgi apparatus] + UMP [Golgi apparatus]. (No2), encoded by ENTPD4.
- 1.1671e-06 prot_O75354 [extracellular] + pmet_HMR_8485 [Golgi apparatus] → H+ [Golgi apparatus] + Pi [Golgi apparatus] + UMP [Golgi apparatus]. (No3), encoded by ENTPD6.
- H2O + UMP → pmet_HMR_8487 in the extracellular. (arm), encoded by NT5C3A or NT5E.
- 9.6117e-07 prot_Q9H0P0 + pmet_HMR_8487 → Pi + uridine in the extracellular. (No1), encoded by NT5C3A.
- 9.6117e-07 prot_P21589 + pmet_HMR_8487 → Pi + uridine in the extracellular. (No2), encoded by NT5E.
- H2O [cytosol] + XTP [cytosol] + 4.2735e-07 prot_Q9BY32 [extracellular] → H+ [cytosol] + PPi [cytosol] + xanthosine-5-phosphate [cytosol]. (No1), encoded by ITPA.
- H2O [cytosol] + ITP [cytosol] + 4.2735e-07 prot_Q9BY32 [extracellular] → H+ [cytosol] + IMP [cytosol] + PPi [cytosol]. (No1), encoded by ITPA.
- CMP [cytosol] + GTP [cytosol] + 2.1368e-06 prot_P30085 [extracellular] → CDP [cytosol] + GDP [cytosol]. (reversible) (No1), encoded by CMPK1.
- ATP [cytosol] + CMP [cytosol] + 2.1368e-06 prot_P30085 [extracellular] → ADP [cytosol] + CDP [cytosol]. (reversible) (No1), encoded by CMPK1.
- ATP [mitochondria] + CMP [mitochondria] + 2.1368e-06 prot_Q5EBM0 [extracellular] → ADP [mitochondria] + CDP [mitochondria]. (reversible) (No1), encoded by CMPK2.
- ADP [mitochondria] + CDP [mitochondria] + 1.4775e-06 prot_Q5EBM0 [extracellular] → ATP [mitochondria] + CMP [mitochondria]. (No1), encoded by CMPK2.
- AMP [mitochondria] + GTP [mitochondria] + 2.3742e-06 prot_Q9UIJ7 [extracellular] → ADP [mitochondria] + GDP [mitochondria]. (reversible) (No1), encoded by AK3.
- ATP + GDP → pmet_HMR_7882_REV in the nucleus. (reversible) (arm), encoded by NME1-NME2 or NME1 or NME2.
- 1.0522e-06 prot_P15531 [extracellular] + pmet_HMR_7882_REV [nucleus] → ADP [nucleus] + GTP [nucleus]. (reversible) (No1), encoded by NME1.
- 1.0522e-06 prot_P22392 [extracellular] + pmet_HMR_7882_REV [nucleus] → ADP [nucleus] + GTP [nucleus]. (reversible) (No2), encoded by NME2.
- ATP + UDP → pmet_HMR_7883_REV in the mitochondria. (reversible) (arm), encoded by NME1-NME2 or NME3 or NME4 or NME7 or AK9 or NME6 or NME1 or NME2.
- 1.0522e-06 prot_Q13232 [extracellular] + pmet_HMR_7883_REV [mitochondria] → ADP [mitochondria] + UTP [mitochondria]. (reversible) (No1), encoded by NME3.
- ADP + UTP → pmet_HMR_7883 in the mitochondria. (arm), encoded by NME1-NME2 or NME3 or NME4 or NME7 or AK9 or NME6 or NME1 or NME2.
- 1.9841e-07 prot_Q13232 [extracellular] + pmet_HMR_7883 [mitochondria] → ATP [mitochondria] + UDP [mitochondria]. (No1), encoded by NME3.
- 1.9841e-07 prot_O00746 [extracellular] + pmet_HMR_7883 [mitochondria] → ATP [mitochondria] + UDP [mitochondria]. (No2), encoded by NME4.
- 1.9841e-07 prot_Q9Y5B8 [extracellular] + pmet_HMR_7883 [mitochondria] → ATP [mitochondria] + UDP [mitochondria]. (No3), encoded by NME7.
- 5.5556e-07 prot_Q5TCS8 [extracellular] + pmet_HMR_7883 [mitochondria] → ATP [mitochondria] + UDP [mitochondria]. (No4), encoded by AK9.
- 1.9841e-07 prot_O75414 [extracellular] + pmet_HMR_7883 [mitochondria] → ATP [mitochondria] + UDP [mitochondria]. (No5), encoded by NME6.
- 1.9841e-07 prot_P15531 [extracellular] + pmet_HMR_7883 [mitochondria] → ATP [mitochondria] + UDP [mitochondria]. (No6), encoded by NME1.
- 1.9841e-07 prot_P22392 [extracellular] + pmet_HMR_7883 [mitochondria] → ATP [mitochondria] + UDP [mitochondria]. (No7), encoded by NME2.
- 1.0522e-06 prot_O00746 [extracellular] + pmet_HMR_7883_REV [mitochondria] → ADP [mitochondria] + UTP [mitochondria]. (reversible) (No2), encoded by NME4.
- 1.0522e-06 prot_Q9Y5B8 [extracellular] + pmet_HMR_7883_REV [mitochondria] → ADP [mitochondria] + UTP [mitochondria]. (reversible) (No3), encoded by NME7.
- 1.0522e-06 prot_Q5TCS8 [extracellular] + pmet_HMR_7883_REV [mitochondria] → ADP [mitochondria] + UTP [mitochondria]. (reversible) (No4), encoded by AK9.
- 1.0522e-06 prot_O75414 [extracellular] + pmet_HMR_7883_REV [mitochondria] → ADP [mitochondria] + UTP [mitochondria]. (reversible) (No5), encoded by NME6.
- 1.0522e-06 prot_P15531 [extracellular] + pmet_HMR_7883_REV [mitochondria] → ADP [mitochondria] + UTP [mitochondria]. (reversible) (No6), encoded by NME1.
- 1.0522e-06 prot_P22392 [extracellular] + pmet_HMR_7883_REV [mitochondria] → ADP [mitochondria] + UTP [mitochondria]. (reversible) (No7), encoded by NME2.
- ATP + UDP → pmet_HMR_7884_REV in the nucleus. (reversible) (arm), encoded by NME1-NME2 or NME1 or NME2.
- 1.0522e-06 prot_P15531 [extracellular] + pmet_HMR_7884_REV [nucleus] → ADP [nucleus] + UTP [nucleus]. (reversible) (No1), encoded by NME1.
- 1.0522e-06 prot_P22392 [extracellular] + pmet_HMR_7884_REV [nucleus] → ADP [nucleus] + UTP [nucleus]. (reversible) (No2), encoded by NME2.
- ATP [nucleus] + CMP [nucleus] + 2.1368e-06 prot_P30085 [extracellular] → ADP [nucleus] + CDP [nucleus]. (reversible) (No1), encoded by CMPK1.
- CMP [nucleus] + GTP [nucleus] + 2.1368e-06 prot_P30085 [extracellular] → CDP [nucleus] + GDP [nucleus]. (reversible) (No1), encoded by CMPK1.
- ATP [mitochondria] + dUMP [mitochondria] + 5.787e-05 prot_P23919 [extracellular] → ADP [mitochondria] + dUDP [mitochondria]. (No1), encoded by DTYMK.
- ATP [cytosol] + deoxyuridine [cytosol] + 5.2411e-05 prot_P04183 [extracellular] → ADP [cytosol] + dUMP [cytosol] + H+ [cytosol]. (No1), encoded by TK1.
- 2-deoxy-D-ribose-1-phosphate [cytosol] + uracil [cytosol] + 6.5591e-05 prot_Q16831 [extracellular] → deoxyuridine [cytosol] + Pi [cytosol]. (No1), encoded by UPP1.
- deoxyuridine [cytosol] + Pi [cytosol] + 6.5591e-05 prot_Q16831 [extracellular] → 2-deoxy-D-ribose-1-phosphate [cytosol] + uracil [cytosol]. (reversible) (No1), encoded by UPP1.
- ATP [mitochondria] + deoxyuridine [mitochondria] + 5.2411e-05 prot_O00142 [extracellular] → ADP [mitochondria] + dUMP [mitochondria] + H+ [mitochondria]. (No1), encoded by TK2.
- dUMP + H2O → pmet_HMR_6626 in the mitochondria. (arm), encoded by NT5C or NT5M.
- 2.8607e-07 prot_Q8TCD5 [extracellular] + pmet_HMR_6626 [mitochondria] → deoxyuridine [mitochondria] + Pi [mitochondria]. (No1), encoded by NT5C.
- 2.8607e-07 prot_Q9NPB1 [extracellular] + pmet_HMR_6626 [mitochondria] → deoxyuridine [mitochondria] + Pi [mitochondria]. (No2), encoded by NT5M.
- ADP + dITP → pmet_HMR_7878 in the cytosol. (arm), encoded by NME1-NME2 or NME3 or NME4 or NME7 or NME6 or NME1 or NME2.
- 1.9841e-07 prot_Q13232 [extracellular] + pmet_HMR_7878 [cytosol] → ATP [cytosol] + dIDP [cytosol]. (No1), encoded by NME3.
- ATP + dIDP → pmet_HMR_7878_REV in the cytosol. (reversible) (arm), encoded by NME1-NME2 or NME3 or NME4 or NME7 or NME6 or NME1 or NME2.
- 1.0522e-06 prot_Q13232 [extracellular] + pmet_HMR_7878_REV [cytosol] → ADP [cytosol] + dITP [cytosol]. (reversible) (No1), encoded by NME3.
- dITP [cytosol] + H2O [cytosol] + 4.2735e-07 prot_Q9BY32 [extracellular] → dIMP [cytosol] + H+ [cytosol] + PPi [cytosol]. (No1), encoded by ITPA.
- dIMP [cytosol] + H2O [cytosol] + 2.8607e-07 prot_Q8TCD5 [extracellular] → deoxyinosine [cytosol] + Pi [cytosol]. (No1), encoded by NT5C.
- 1.0522e-06 prot_O00746 [extracellular] + pmet_HMR_7878_REV [cytosol] → ADP [cytosol] + dITP [cytosol]. (reversible) (No2), encoded by NME4.
- 1.0522e-06 prot_Q9Y5B8 [extracellular] + pmet_HMR_7878_REV [cytosol] → ADP [cytosol] + dITP [cytosol]. (reversible) (No3), encoded by NME7.
- 1.0522e-06 prot_O75414 [extracellular] + pmet_HMR_7878_REV [cytosol] → ADP [cytosol] + dITP [cytosol]. (reversible) (No4), encoded by NME6.
- 1.0522e-06 prot_P15531 [extracellular] + pmet_HMR_7878_REV [cytosol] → ADP [cytosol] + dITP [cytosol]. (reversible) (No5), encoded by NME1.
- 1.0522e-06 prot_P22392 [extracellular] + pmet_HMR_7878_REV [cytosol] → ADP [cytosol] + dITP [cytosol]. (reversible) (No6), encoded by NME2.
- 1.9841e-07 prot_O00746 [extracellular] + pmet_HMR_7878 [cytosol] → ATP [cytosol] + dIDP [cytosol]. (No2), encoded by NME4.
- 1.9841e-07 prot_Q9Y5B8 [extracellular] + pmet_HMR_7878 [cytosol] → ATP [cytosol] + dIDP [cytosol]. (No3), encoded by NME7.
- 1.9841e-07 prot_O75414 [extracellular] + pmet_HMR_7878 [cytosol] → ATP [cytosol] + dIDP [cytosol]. (No4), encoded by NME6.
- 1.9841e-07 prot_P15531 [extracellular] + pmet_HMR_7878 [cytosol] → ATP [cytosol] + dIDP [cytosol]. (No5), encoded by NME1.
- 1.9841e-07 prot_P22392 [extracellular] + pmet_HMR_7878 [cytosol] → ATP [cytosol] + dIDP [cytosol]. (No6), encoded by NME2.
- ADP + dITP → pmet_HMR_7881 in the nucleus. (arm), encoded by NME1-NME2 or NME1 or NME2.
- 1.9841e-07 prot_P15531 [extracellular] + pmet_HMR_7881 [nucleus] → ATP [nucleus] + dIDP [nucleus]. (No1), encoded by NME1.
- ATP + dIDP → pmet_HMR_7881_REV in the nucleus. (reversible) (arm), encoded by NME1-NME2 or NME1 or NME2.
- 1.0522e-06 prot_P15531 [extracellular] + pmet_HMR_7881_REV [nucleus] → ADP [nucleus] + dITP [nucleus]. (reversible) (No1), encoded by NME1.
- 1.0522e-06 prot_P22392 [extracellular] + pmet_HMR_7881_REV [nucleus] → ADP [nucleus] + dITP [nucleus]. (reversible) (No2), encoded by NME2.
- 1.9841e-07 prot_P22392 [extracellular] + pmet_HMR_7881 [nucleus] → ATP [nucleus] + dIDP [nucleus]. (No2), encoded by NME2.
- ADP + dTTP → pmet_HMR_7886 in the mitochondria. (arm), encoded by NME1-NME2 or NME3 or NME4 or NME7 or AK9 or NME6 or NME1 or NME2.
- 1.9841e-07 prot_Q13232 [extracellular] + pmet_HMR_7886 [mitochondria] → ATP [mitochondria] + dTDP [mitochondria]. (No1), encoded by NME3.
- ATP + dTDP → pmet_HMR_7886_REV in the mitochondria. (reversible) (arm), encoded by NME1-NME2 or NME3 or NME4 or NME7 or AK9 or NME6 or NME1 or NME2.
- 2.0886e-05 prot_Q13232 [extracellular] + pmet_HMR_7886_REV [mitochondria] → ADP [mitochondria] + dTTP [mitochondria]. (reversible) (No1), encoded by NME3.
- 2.0886e-05 prot_O00746 [extracellular] + pmet_HMR_7886_REV [mitochondria] → ADP [mitochondria] + dTTP [mitochondria]. (reversible) (No2), encoded by NME4.
- 2.0886e-05 prot_Q9Y5B8 [extracellular] + pmet_HMR_7886_REV [mitochondria] → ADP [mitochondria] + dTTP [mitochondria]. (reversible) (No3), encoded by NME7.
- 2.0886e-05 prot_Q5TCS8 [extracellular] + pmet_HMR_7886_REV [mitochondria] → ADP [mitochondria] + dTTP [mitochondria]. (reversible) (No4), encoded by AK9.
- 2.0886e-05 prot_O75414 [extracellular] + pmet_HMR_7886_REV [mitochondria] → ADP [mitochondria] + dTTP [mitochondria]. (reversible) (No5), encoded by NME6.
- 2.0886e-05 prot_P15531 [extracellular] + pmet_HMR_7886_REV [mitochondria] → ADP [mitochondria] + dTTP [mitochondria]. (reversible) (No6), encoded by NME1.
- 2.0886e-05 prot_P22392 [extracellular] + pmet_HMR_7886_REV [mitochondria] → ADP [mitochondria] + dTTP [mitochondria]. (reversible) (No7), encoded by NME2.
- 1.9841e-07 prot_O00746 [extracellular] + pmet_HMR_7886 [mitochondria] → ATP [mitochondria] + dTDP [mitochondria]. (No2), encoded by NME4.
- 1.9841e-07 prot_Q9Y5B8 [extracellular] + pmet_HMR_7886 [mitochondria] → ATP [mitochondria] + dTDP [mitochondria]. (No3), encoded by NME7.
- 5.5556e-07 prot_Q5TCS8 [extracellular] + pmet_HMR_7886 [mitochondria] → ATP [mitochondria] + dTDP [mitochondria]. (No4), encoded by AK9.
- 1.9841e-07 prot_O75414 [extracellular] + pmet_HMR_7886 [mitochondria] → ATP [mitochondria] + dTDP [mitochondria]. (No5), encoded by NME6.
- 1.9841e-07 prot_P15531 [extracellular] + pmet_HMR_7886 [mitochondria] → ATP [mitochondria] + dTDP [mitochondria]. (No6), encoded by NME1.
- 1.9841e-07 prot_P22392 [extracellular] + pmet_HMR_7886 [mitochondria] → ATP [mitochondria] + dTDP [mitochondria]. (No7), encoded by NME2.
- ADP + dTTP → pmet_HMR_7887 in the nucleus. (arm), encoded by NME1-NME2 or NME1 or NME2.
- 1.9841e-07 prot_P15531 [extracellular] + pmet_HMR_7887 [nucleus] → ATP [nucleus] + dTDP [nucleus]. (No1), encoded by NME1.
- ATP + dTDP → pmet_HMR_7887_REV in the nucleus. (reversible) (arm), encoded by NME1-NME2 or NME1 or NME2.
- 2.0886e-05 prot_P15531 [extracellular] + pmet_HMR_7887_REV [nucleus] → ADP [nucleus] + dTTP [nucleus]. (reversible) (No1), encoded by NME1.
- 2.0886e-05 prot_P22392 [extracellular] + pmet_HMR_7887_REV [nucleus] → ADP [nucleus] + dTTP [nucleus]. (reversible) (No2), encoded by NME2.
- 1.9841e-07 prot_P22392 [extracellular] + pmet_HMR_7887 [nucleus] → ATP [nucleus] + dTDP [nucleus]. (No2), encoded by NME2.
- ADP + dUTP → pmet_HMR_7889 in the nucleus. (arm), encoded by NME1-NME2 or NME1 or NME2.
- 1.9841e-07 prot_P15531 [extracellular] + pmet_HMR_7889 [nucleus] → ATP [nucleus] + dUDP [nucleus]. (No1), encoded by NME1.
- ATP + dUDP → pmet_HMR_7889_REV in the nucleus. (reversible) (arm), encoded by NME1-NME2 or NME1 or NME2.
- 1.0522e-06 prot_P15531 [extracellular] + pmet_HMR_7889_REV [nucleus] → ADP [nucleus] + dUTP [nucleus]. (reversible) (No1), encoded by NME1.
- dUTP [nucleus] + H2O [nucleus] + 3.0292e-05 prot_P33316 [extracellular] → dUMP [nucleus] + H+ [nucleus] + PPi [nucleus]. (No1), encoded by DUT.
- 1.0522e-06 prot_P22392 [extracellular] + pmet_HMR_7889_REV [nucleus] → ADP [nucleus] + dUTP [nucleus]. (reversible) (No2), encoded by NME2.
- 1.9841e-07 prot_P22392 [extracellular] + pmet_HMR_7889 [nucleus] → ATP [nucleus] + dUDP [nucleus]. (No2), encoded by NME2.
- ADP + dCTP → pmet_HMR_7890 in the mitochondria. (arm), encoded by NME1-NME2 or NME3 or NME4 or NME7 or AK9 or NME6 or NME1 or NME2.
- 1.9841e-07 prot_Q13232 [extracellular] + pmet_HMR_7890 [mitochondria] → ATP [mitochondria] + dCDP [mitochondria]. (No1), encoded by NME3.
- ATP + dCDP → pmet_HMR_7890_REV in the mitochondria. (reversible) (arm), encoded by NME1-NME2 or NME3 or NME4 or NME7 or AK9 or NME6 or NME1 or NME2.
- 1.0522e-06 prot_Q13232 [extracellular] + pmet_HMR_7890_REV [mitochondria] → ADP [mitochondria] + dCTP [mitochondria]. (reversible) (No1), encoded by NME3.
- 1.0522e-06 prot_O00746 [extracellular] + pmet_HMR_7890_REV [mitochondria] → ADP [mitochondria] + dCTP [mitochondria]. (reversible) (No2), encoded by NME4.
- 1.0522e-06 prot_Q9Y5B8 [extracellular] + pmet_HMR_7890_REV [mitochondria] → ADP [mitochondria] + dCTP [mitochondria]. (reversible) (No3), encoded by NME7.
- 1.0522e-06 prot_Q5TCS8 [extracellular] + pmet_HMR_7890_REV [mitochondria] → ADP [mitochondria] + dCTP [mitochondria]. (reversible) (No4), encoded by AK9.
- 1.0522e-06 prot_O75414 [extracellular] + pmet_HMR_7890_REV [mitochondria] → ADP [mitochondria] + dCTP [mitochondria]. (reversible) (No5), encoded by NME6.
- 1.0522e-06 prot_P15531 [extracellular] + pmet_HMR_7890_REV [mitochondria] → ADP [mitochondria] + dCTP [mitochondria]. (reversible) (No6), encoded by NME1.
- 1.0522e-06 prot_P22392 [extracellular] + pmet_HMR_7890_REV [mitochondria] → ADP [mitochondria] + dCTP [mitochondria]. (reversible) (No7), encoded by NME2.
- 1.9841e-07 prot_O00746 [extracellular] + pmet_HMR_7890 [mitochondria] → ATP [mitochondria] + dCDP [mitochondria]. (No2), encoded by NME4.
- 1.9841e-07 prot_Q9Y5B8 [extracellular] + pmet_HMR_7890 [mitochondria] → ATP [mitochondria] + dCDP [mitochondria]. (No3), encoded by NME7.
- 5.5556e-07 prot_Q5TCS8 [extracellular] + pmet_HMR_7890 [mitochondria] → ATP [mitochondria] + dCDP [mitochondria]. (No4), encoded by AK9.
- 1.9841e-07 prot_O75414 [extracellular] + pmet_HMR_7890 [mitochondria] → ATP [mitochondria] + dCDP [mitochondria]. (No5), encoded by NME6.
- 1.9841e-07 prot_P15531 [extracellular] + pmet_HMR_7890 [mitochondria] → ATP [mitochondria] + dCDP [mitochondria]. (No6), encoded by NME1.
- 1.9841e-07 prot_P22392 [extracellular] + pmet_HMR_7890 [mitochondria] → ATP [mitochondria] + dCDP [mitochondria]. (No7), encoded by NME2.
- ADP + ITP → pmet_HMR_7893 in the nucleus. (arm), encoded by NME1-NME2 or NME1 or NME2.
- 1.9841e-07 prot_P15531 [extracellular] + pmet_HMR_7893 [nucleus] → ATP [nucleus] + IDP [nucleus]. (No1), encoded by NME1.
- ATP + IDP → pmet_HMR_7893_REV in the nucleus. (reversible) (arm), encoded by NME1-NME2 or NME1 or NME2.
- 1.0522e-06 prot_P15531 [extracellular] + pmet_HMR_7893_REV [nucleus] → ADP [nucleus] + ITP [nucleus]. (reversible) (No1), encoded by NME1.
- 1.0522e-06 prot_P22392 [extracellular] + pmet_HMR_7893_REV [nucleus] → ADP [nucleus] + ITP [nucleus]. (reversible) (No2), encoded by NME2.
- 1.9841e-07 prot_P22392 [extracellular] + pmet_HMR_7893 [nucleus] → ATP [nucleus] + IDP [nucleus]. (No2), encoded by NME2.
- ADP [mitochondria] + dCMP [mitochondria] + H+ [mitochondria] + 8.5208e-05 prot_P27707 [extracellular] → ATP [mitochondria] + deoxycytidine [mitochondria]. (No1), encoded by DCK.
- ATP [mitochondria] + deoxycytidine [mitochondria] + 0.00069444 prot_P27707 [extracellular] → ADP [mitochondria] + dCMP [mitochondria] + H+ [mitochondria]. (reversible) (No1), encoded by DCK.
- adenosine [cytosol] + Pi [cytosol] + 0.0001634 prot_P00491 [extracellular] → adenine [cytosol] + ribose-1-phosphate [cytosol]. (No1), encoded by PNP.
- adenine [cytosol] + ribose-1-phosphate [cytosol] + 2.5253e-06 prot_P00491 [extracellular] → adenosine [cytosol] + Pi [cytosol]. (reversible) (No1), encoded by PNP.